Pathway: Biosynthesis of cofactors - Chitinibacter bivalviorum (part 2 of 2)
KEGG pathway chiz01240
Organism: Chitinibacter bivalviorum (Prokaryotes > Bacteria > Betaproteobacteria > Chitinibacter)
Projected from a reference pathway through KEGG orthologs, so not all of it need apply to this organism.

Biotin biosynthesis, pimeloyl-ACP/CoA => biotin (module M00123, complete in this genome):
4. 7,8-Diaminononanoate => Dethiobiotin. ATP + 7,8-Diaminononanoate + CO2 <=> ADP + Orthophosphate + Dethiobiotin (R03182, EC 6.3.3.3). Catalysed by dethiobiotin synthetase: bioD (HQ393_03560).
5. Dethiobiotin => Biotin. Dethiobiotin + Sulfur donor + 2 S-Adenosyl-L-methionine + 2 e- + 2 H+ <=> Biotin + 2 L-Methionine + 2 5'-Deoxyadenosine (R01078, EC 2.8.1.6). Catalysed by biotin synthase: bioB (HQ393_06090).

Molybdenum cofactor biosynthesis, GTP => molybdenum cofactor (module M00880, complete in this genome):
1. GTP => (8S)-3',8-Cyclo-7,8-dihydroguanosine 5'-triphosphate. GTP + S-Adenosyl-L-methionine + Reduced acceptor <=> (8S)-3',8-Cyclo-7,8-dihydroguanosine 5'-triphosphate + 5'-Deoxyadenosine + L-Methionine + Acceptor (R09394, EC 4.1.99.22). Catalysed by GTP 3',8-cyclase: moaA (HQ393_11775).
2. (8S)-3',8-Cyclo-7,8-dihydroguanosine 5'-triphosphate => Precursor Z. (8S)-3',8-Cyclo-7,8-dihydroguanosine 5'-triphosphate + H2O <=> Precursor Z + Diphosphate (R11372, EC 4.6.1.17). Catalysed by cyclic pyranopterin monophosphate synthase: moaC (HQ393_11740).
3. Precursor Z => Molybdopterin. Precursor Z + 2 Thiocarboxy-[sulfur-carrier protein] <=> Molybdopterin + 2 Sulfur-carrier protein (R09395, EC 2.8.1.12). Catalysed by molybdopterin synthase catalytic subunit: moaE (HQ393_11750).
4. Molybdopterin => Adenylated molybdopterin. ATP + Molybdopterin <=> Diphosphate + Adenylated molybdopterin (R09726, EC 2.7.7.75). Catalysed by molybdopterin adenylyltransferase: mog (HQ393_06575).
5. Adenylated molybdopterin => Molybdoenzyme molybdenum cofactor. Adenylated molybdopterin + Molybdate <=> Molybdoenzyme molybdenum cofactor + AMP + H2O (R09735, EC 2.10.1.1). Catalysed by molybdopterin molybdotransferase: HQ393_11760.

Adenine ribonucleotide biosynthesis, IMP => ADP,ATP (module M00049, complete in this genome):
1. IMP => N6-(1,2-Dicarboxyethyl)-AMP. GTP + IMP + L-Aspartate <=> GDP + Orthophosphate + N6-(1,2-Dicarboxyethyl)-AMP (R01135, EC 6.3.4.4). Catalysed by adenylosuccinate synthase: HQ393_06350.
2. N6-(1,2-Dicarboxyethyl)-AMP => AMP. N6-(1,2-Dicarboxyethyl)-AMP <=> Fumarate + AMP (R01083, EC 4.3.2.2). Catalysed by adenylosuccinate lyase: purB (HQ393_00735).
3. AMP => ADP. ATP + AMP <=> 2 ADP (R00127, EC 2.7.4.3). Catalysed by adenylate kinase: adk (HQ393_00800).
4. ADP => ATP. ATP + NDP <=> ADP + Nucleoside triphosphate (R00331, EC 2.7.4.6). Catalysed by nucleoside-diphosphate kinase: ndk.

Lipoic acid biosynthesis, plants and bacteria, octanoyl-ACP => dihydrolipoyl-E2/H (module M00881, complete in this genome):
1. Octanoyl-[acp] => [Lipoyl-carrier protein E2]-N6-octanoyl-L-lysine. Octanoyl-[acp] + Lipoyl-carrier protein E2 <=> [Lipoyl-carrier protein E2]-N6-octanoyl-L-lysine + Acyl-carrier protein (R12427, EC 2.3.1.181). Catalysed by lipoyl(octanoyl) transferase: lipB (HQ393_10130).
2. [Lipoyl-carrier protein E2]-N6-octanoyl-L-lysine => Enzyme N6-(dihydrolipoyl)lysine. [Lipoyl-carrier protein E2]-N6-octanoyl-L-lysine + [Fe-S] cluster scaffold protein carrying a [4Fe-4S]2+ cluster + 2 S-Adenosyl-L-methionine + 2 Reduced [2Fe-2S] ferredoxin + 8 H+ <=> Enzyme N6-(dihydrolipoyl)lysine + [Fe-S] cluster scaffold protein + 2 Hydrogen sulfide + 4 Fe2+ + 2 L-Methionine + 2 5'-Deoxyadenosine + 2 Oxidized [2Fe-2S] ferredoxin (R12423, EC 2.8.1.8). Catalysed by lipoyl synthase: lipA (HQ393_10125).
3. From the substrate of step 1: Octanoyl-[acp] => [Glycine cleavage system H]-N6-octanoyl-L-lysine. Octanoyl-[acp] + Glycine cleavage system H <=> [Glycine cleavage system H]-N6-octanoyl-L-lysine + Acyl-carrier protein (R12428, EC 2.3.1.181). Catalysed by lipoyl(octanoyl) transferase: lipB.
4. [Glycine cleavage system H]-N6-octanoyl-L-lysine => Dihydrolipoylprotein. [Glycine cleavage system H]-N6-octanoyl-L-lysine + [Fe-S] cluster scaffold protein carrying a [4Fe-4S]2+ cluster + 2 S-Adenosyl-L-methionine + 2 Reduced [2Fe-2S] ferredoxin + 8 H+ <=> Dihydrolipoylprotein + [Fe-S] cluster scaffold protein + 2 Hydrogen sulfide + 4 Fe2+ + 2 L-Methionine + 2 5'-Deoxyadenosine + 2 Oxidized [2Fe-2S] ferredoxin (R12424, EC 2.8.1.8). Catalysed by lipoyl synthase: lipA.

Glutathione biosynthesis, glutamate => glutathione (module M00118, complete in this genome):
1. L-Glutamate => gamma-L-Glutamyl-L-cysteine. ATP + L-Glutamate + L-Cysteine <=> ADP + Orthophosphate + gamma-L-Glutamyl-L-cysteine (R00894, EC 6.3.2.2). Catalysed by glutamate---cysteine ligase: gshA (HQ393_13210).
2. gamma-L-Glutamyl-L-cysteine => Glutathione. ATP + gamma-L-Glutamyl-L-cysteine + Glycine <=> ADP + Orthophosphate + Glutathione (R00497, EC 6.3.2.3). Catalysed by glutathione synthase: gshB (HQ393_13205).

Riboflavin biosynthesis, plants and bacteria, GTP => riboflavin/FMN/FAD (module M00125, partly present):
1. GTP => 2,5-Diamino-6-(5-phospho-D-ribosylamino)pyrimidin-4(3H)-one. GTP + 4 H2O <=> Formate + 2,5-Diamino-6-(5-phospho-D-ribosylamino)pyrimidin-4(3H)-one + 2 Orthophosphate (R00425, EC 3.5.4.25). Catalysed by 3,4-dihydroxy 2-butanone 4-phosphate synthase / GTP cyclohydrolase II: ribB (HQ393_04705).
2. 2,5-Diamino-6-(5-phospho-D-ribosylamino)pyrimidin-4(3H)-one => 5-Amino-6-(5'-phosphoribosylamino)uracil. 2,5-Diamino-6-(5-phospho-D-ribosylamino)pyrimidin-4(3H)-one + H2O <=> 5-Amino-6-(5'-phosphoribosylamino)uracil + Ammonia (R03459, EC 3.5.4.26). Catalysed by diaminohydroxyphosphoribosylaminopyrimidine deaminase / 5-amino-6-(5-phosphoribosylamino)uracil reductase: ribD (HQ393_04720).
3. 5-Amino-6-(5'-phosphoribosylamino)uracil => 5-Amino-6-(5'-phospho-D-ribitylamino)uracil. 5-Amino-6-(5'-phospho-D-ribitylamino)uracil + NADP+ <=> 5-Amino-6-(5'-phosphoribosylamino)uracil + NADPH + H+ (R03458, EC 1.1.1.193). Catalysed by diaminohydroxyphosphoribosylaminopyrimidine deaminase / 5-amino-6-(5-phosphoribosylamino)uracil reductase: ribD.
4. 5-Amino-6-(5'-phospho-D-ribitylamino)uracil => 5-Amino-6-(1-D-ribitylamino)uracil. Reaction R07280. No gene is listed for this step.
5. New starting compound: D-Ribulose 5-phosphate => L-3,4-Dihydroxybutan-2-one 4-phosphate. D-Ribulose 5-phosphate <=> L-3,4-Dihydroxybutan-2-one 4-phosphate + Formate (R07281, EC 4.1.99.12). Catalysed by 3,4-dihydroxy 2-butanone 4-phosphate synthase / GTP cyclohydrolase II: ribB.
6. 5-Amino-6-(1-D-ribitylamino)uracil + L-3,4-Dihydroxybutan-2-one 4-phosphate => 6,7-Dimethyl-8-(D-ribityl)lumazine. 5-Amino-6-(1-D-ribitylamino)uracil + L-3,4-Dihydroxybutan-2-one 4-phosphate <=> 6,7-Dimethyl-8-(D-ribityl)lumazine + 2 H2O + Orthophosphate (R04457, EC 2.5.1.78). Catalysed by 6,7-dimethyl-8-ribityllumazine synthase: HQ393_04700.
7. 6,7-Dimethyl-8-(D-ribityl)lumazine => Riboflavin. 2 6,7-Dimethyl-8-(D-ribityl)lumazine <=> Riboflavin + 5-Amino-6-(1-D-ribitylamino)uracil (R00066, EC 2.5.1.9). Catalysed by riboflavin synthase: HQ393_04710.
8. Riboflavin => FMN. ATP + Riboflavin <=> ADP + FMN (R00549, EC 2.7.1.26). Catalysed by riboflavin kinase / FMN adenylyltransferase: HQ393_04315.
9. FMN => FAD. ATP + FMN <=> Diphosphate + FAD (R00161, EC 2.7.7.2). Catalysed by riboflavin kinase / FMN adenylyltransferase: HQ393_04315.

De novo pyrimidine biosynthesis, glutamine (+ PRPP) => UMP (module M00051, partly present):
1. L-Glutamine => Carbamoyl phosphate. 2 ATP + L-Glutamine + HCO3- + H2O <=> 2 ADP + Orthophosphate + L-Glutamate + Carbamoyl phosphate (R00575, EC 6.3.5.5). Catalysed by carbamoyl-phosphate synthase large subunit: carB (HQ393_08985); carbamoyl-phosphate synthase small subunit: carA (HQ393_08990).
2. Carbamoyl phosphate => N-Carbamoyl-L-aspartate. Carbamoyl phosphate + L-Aspartate <=> Orthophosphate + N-Carbamoyl-L-aspartate (R01397, EC 2.1.3.2). Catalysed by aspartate carbamoyltransferase catalytic subunit: HQ393_09890.
3. N-Carbamoyl-L-aspartate => (S)-Dihydroorotate. (S)-Dihydroorotate + H2O <=> N-Carbamoyl-L-aspartate (R01993, EC 3.5.2.3). Catalysed by dihydroorotase: HQ393_09885, pyrC (HQ393_12370).
4. (S)-Dihydroorotate => Orotate. (S)-Dihydroorotate + Fumarate <=> Orotate + Succinate (R01867, EC 1.3.98.1). Catalysed by dihydroorotate dehydrogenase (fumarate): HQ393_06550. Alternatively: (S)-Dihydroorotate + Quinone <=> Orotate + Hydroquinone (R01868, EC 1.3.5.2). Catalysed by dihydroorotate dehydrogenase: HQ393_10005.
5. Orotate + 5-Phospho-alpha-D-ribose 1-diphosphate => Orotidine 5'-phosphate. Orotidine 5'-phosphate + Diphosphate <=> Orotate + 5-Phospho-alpha-D-ribose 1-diphosphate (R01870, EC 2.4.2.10). Catalysed by orotate phosphoribosyltransferase: pyrE (HQ393_14325).
6. Orotidine 5'-phosphate => UMP. Orotidine 5'-phosphate <=> UMP + CO2 (R00965, EC 4.1.1.23). Catalysed by orotidine-5'-phosphate decarboxylase: pyrF (HQ393_05200).

Thiamine biosynthesis, prokaryotes, AIR (+ DXP/tyrosine) => TMP/TPP (module M00127, partly present):
1. Sulfur-carrier protein => Adenylyl-[sulfur-carrier protein]. Reaction R07459. No gene is listed for this step.
2. Adenylyl-[sulfur-carrier protein] => Thiocarboxy-[sulfur-carrier protein]. Reaction R07461. No gene is listed for this step.
3. New starting compound: L-Tyrosine => Iminoglycine. Reaction R10246. No gene is listed for this step.
4. 1-Deoxy-D-xylulose 5-phosphate + Iminoglycine + Thiocarboxy-[sulfur-carrier protein] => 2-[(2R,5Z)-2-Carboxy-4-methylthiazol-5(2H)-ylidene]ethyl phosphate. 1-Deoxy-D-xylulose 5-phosphate + Iminoglycine + Thiocarboxy-[sulfur-carrier protein] <=> 2-[(2R,5Z)-2-Carboxy-4-methylthiazol-5(2H)-ylidene]ethyl phosphate + Sulfur-carrier protein + 2 H2O (R10247, EC 2.8.1.10). Catalysed by thiazole synthase: HQ393_00535.
5. 2-[(2R,5Z)-2-Carboxy-4-methylthiazol-5(2H)-ylidene]ethyl phosphate => 2-(2-Carboxy-4-methylthiazol-5-yl)ethyl phosphate. Reaction R09977. No gene is listed for this step.
6. New starting compound: Aminoimidazole ribotide => 4-Amino-2-methyl-5-(phosphooxymethyl)pyrimidine. Aminoimidazole ribotide + S-Adenosyl-L-methionine <=> 4-Amino-2-methyl-5-(phosphooxymethyl)pyrimidine + 5'-Deoxyadenosine + L-Methionine + Formate + CO (R03472, EC 4.1.99.17). Catalysed by phosphomethylpyrimidine synthase: thiC (HQ393_01370).
7. 4-Amino-2-methyl-5-(phosphooxymethyl)pyrimidine => 4-Amino-5-hydroxymethyl-2-methylpyrimidine diphosphate. ATP + 4-Amino-2-methyl-5-(phosphooxymethyl)pyrimidine <=> ADP + 4-Amino-5-hydroxymethyl-2-methylpyrimidine diphosphate (R04509, EC 2.7.4.7). Catalysed by hydroxymethylpyrimidine/phosphomethylpyrimidine kinase: thiD (HQ393_06535), HQ393_13605.
8. 4-Amino-5-hydroxymethyl-2-methylpyrimidine diphosphate + 2-(2-Carboxy-4-methylthiazol-5-yl)ethyl phosphate => Thiamin monophosphate. 4-Amino-5-hydroxymethyl-2-methylpyrimidine diphosphate + 2-(2-Carboxy-4-methylthiazol-5-yl)ethyl phosphate <=> Thiamin monophosphate + Diphosphate + CO2 (R10712, EC 2.5.1.3). Catalysed by thiamine-phosphate pyrophosphorylase: thiE (HQ393_06540).
9. Thiamin monophosphate => Thiamin diphosphate. ATP + Thiamin monophosphate <=> ADP + Thiamin diphosphate (R00617, EC 2.7.4.16). Catalysed by thiamine-monophosphate kinase: thiL (HQ393_04690).

Pantothenate biosynthesis, valine/L-aspartate => pantothenate (module M00119, partly present):
1. L-Valine <=> 3-Methyl-2-oxobutanoic acid. L-Valine + 2-Oxoglutarate <=> 3-Methyl-2-oxobutanoic acid + L-Glutamate (R01214, EC 2.6.1.42). Catalysed by branched-chain amino acid aminotransferase: HQ393_09645.
2. 3-Methyl-2-oxobutanoic acid => 2-Dehydropantoate. 5,10-Methylenetetrahydrofolate + 3-Methyl-2-oxobutanoic acid + H2O <=> Tetrahydrofolate + 2-Dehydropantoate (R01226, EC 2.1.2.11). Catalysed by 3-methyl-2-oxobutanoate hydroxymethyltransferase: panB (HQ393_09840).
3. 2-Dehydropantoate => (R)-Pantoate. Reaction R02472. No gene is listed for this step.
4. New starting compound: L-Aspartate => beta-Alanine. L-Aspartate <=> beta-Alanine + CO2 (R00489, EC 4.1.1.11). Catalysed by aspartate 1-decarboxylase: HQ393_11220.
5. (R)-Pantoate + beta-Alanine => Pantothenate. ATP + (R)-Pantoate + beta-Alanine <=> AMP + Diphosphate + Pantothenate (R02473, EC 6.3.2.1). Catalysed by pantoate--beta-alanine ligase: HQ393_09830.

Pyridoxal phosphate biosynthesis, erythrose-4P => pyridoxal-P (module M00124, partly present):
1. D-Erythrose 4-phosphate <=> 4-Phospho-D-erythronate. Reaction R01825. No gene is listed for this step.
2. 4-Phospho-D-erythronate <=> 2-Oxo-3-hydroxy-4-phosphobutanoate. Reaction R04210. No gene is listed for this step.
3. 2-Oxo-3-hydroxy-4-phosphobutanoate <=> O-Phospho-4-hydroxy-L-threonine. O-Phospho-4-hydroxy-L-threonine + 2-Oxoglutarate <=> 2-Oxo-3-hydroxy-4-phosphobutanoate + L-Glutamate (R05085, EC 2.6.1.52). Catalysed by phosphoserine aminotransferase: serC (HQ393_07735).
4. O-Phospho-4-hydroxy-L-threonine => 2-Amino-3-oxo-4-phosphonooxybutyrate. O-Phospho-4-hydroxy-L-threonine + NAD+ <=> 2-Amino-3-oxo-4-phosphonooxybutyrate + NADH + H+ (R05681, EC 1.1.1.262). Catalysed by 4-hydroxythreonine-4-phosphate dehydrogenase: pdxA (HQ393_10235).
5. 2-Amino-3-oxo-4-phosphonooxybutyrate => 3-Amino-2-oxopropyl phosphate. 2-Amino-3-oxo-4-phosphonooxybutyrate <=> 3-Amino-2-oxopropyl phosphate + CO2 (R07406, EC 1.1.1.262). Catalysed by 4-hydroxythreonine-4-phosphate dehydrogenase: pdxA.
6. 3-Amino-2-oxopropyl phosphate => Pyridoxine phosphate. 3-Amino-2-oxopropyl phosphate + 1-Deoxy-D-xylulose 5-phosphate <=> Pyridoxine phosphate + Orthophosphate + 2 H2O (R05838, EC 2.6.99.2). Catalysed by pyridoxine 5-phosphate synthase: pdxJ (HQ393_06595).
7. Pyridoxine phosphate => Pyridoxal phosphate. Reaction R00278. No gene is listed for this step.

C1-unit interconversion, prokaryotes (module M00140, partly present):
1. Tetrahydrofolate => 5,10-Methylenetetrahydrofolate. 5,10-Methylenetetrahydrofolate + Glycine + H2O <=> Tetrahydrofolate + L-Serine (R00945, EC 2.1.2.1). Catalysed by glycine hydroxymethyltransferase: HQ393_04730.
2. 5,10-Methylenetetrahydrofolate <=> 5,10-Methenyltetrahydrofolate. 5,10-Methylenetetrahydrofolate + NADP+ <=> 5,10-Methenyltetrahydrofolate + NADPH (R01220, EC 1.5.1.5). Catalysed by methylenetetrahydrofolate dehydrogenase (NADP+) / methenyltetrahydrofolate cyclohydrolase: folD (HQ393_10010).
3. 5,10-Methenyltetrahydrofolate <=> 10-Formyltetrahydrofolate. 5,10-Methenyltetrahydrofolate + H2O <=> 10-Formyltetrahydrofolate + H+ (R01655, EC 3.5.4.9). Catalysed by methylenetetrahydrofolate dehydrogenase (NADP+) / methenyltetrahydrofolate cyclohydrolase: folD.
4. 10-Formyltetrahydrofolate => Tetrahydrofolate. Reaction R00943. No gene is listed for this step.

Further reactions:
* Cobyrinate => Cob(II)yrinate a,c diamide. Cobyrinate + 2 L-Glutamine + 2 ATP + 2 H2O <=> Cob(II)yrinate a,c diamide + 2 L-Glutamate + 2 ADP + 2 Orthophosphate (R05815, EC 6.3.5.11). Catalysed by cobyrinic acid a,c-diamide synthase: HQ393_03800.
* Hydrogenobyrinate => Hydrogenobyrinate a,c diamide. Hydrogenobyrinate + 2 L-Glutamine + 2 ATP + 2 H2O <=> Hydrogenobyrinate a,c diamide + 2 Orthophosphate + 2 L-Glutamate + 2 ADP (R05224, EC 6.3.5.9). Catalysed by cobyrinic acid a,c-diamide synthase: HQ393_03800.
* Demethylmenaquinol => Menaquinol. Demethylmenaquinol + S-Adenosyl-L-methionine <=> Menaquinol + S-Adenosyl-L-homocysteine (R09736, EC 2.1.1.163). Catalysed by demethylmenaquinone methyltransferase / 2-methoxy-6-polyprenyl-1,4-benzoquinol methylase: ubiE.
* Coproporphyrin III => Fe-coproporphyrin III. Fe-coproporphyrin III + 2 H+ <=> Coproporphyrin III + Fe2+ (R11329, EC 4.99.1.9). Catalysed by protoporphyrin/coproporphyrin ferrochelatase: HQ393_04415.
* D-Mannose 1-phosphate => GDP-mannose. GTP + D-Mannose 1-phosphate <=> Diphosphate + GDP-mannose (R00885, EC 2.7.7.13). Catalysed by mannose-1-phosphate guanylyltransferase: HQ393_05735.
* D-Glucose 1-phosphate => UDP-glucose. UTP + D-Glucose 1-phosphate <=> Diphosphate + UDP-glucose (R00289, EC 2.7.7.9). Catalysed by UTP--glucose-1-phosphate uridylyltransferase: galU (HQ393_03070).
* UDP-glucose => UDP-glucuronate. UDP-glucose + H2O + 2 NAD+ <=> UDP-glucuronate + 2 NADH + 2 H+ (R00286, EC 1.1.1.22). Catalysed by UDPglucose 6-dehydrogenase: HQ393_08045.
* Thiamin monophosphate => Thiamine. Thiamin monophosphate + H2O <=> Thiamine + Orthophosphate (R02135, EC 3.1.3.1). Catalysed by alkaline phosphatase: HQ393_00410, HQ393_00415.
* Futalosine => Dehypoxanthine futalosine. Futalosine + H2O <=> Dehypoxanthine futalosine + Hypoxanthine (R08587, EC 3.2.2.26). Catalysed by futalosine hydrolase: HQ393_12950.
* 8-Amino-7-(carboxyamino)nonanoate => Dethiobiotin. 8-Amino-7-(carboxyamino)nonanoate + ATP <=> Dethiobiotin + ADP + Orthophosphate (R12934, EC 6.3.3.3). Catalysed by dethiobiotin synthetase: bioD.
* 4-Amino-4-deoxychorismate => 4-Aminobenzoate. 4-Amino-4-deoxychorismate <=> 4-Aminobenzoate + Pyruvate (R05553, EC 4.1.3.38). Catalysed by 4-amino-4-deoxychorismate lyase: pabC (HQ393_09730).
* Phylloquinone => Phylloquinol. Phylloquinone + NADH + H+ <=> Phylloquinol + NAD+ (R03816, EC 1.6.5.2). Catalysed by NAD(P)H dehydrogenase (quinone): wrbA (HQ393_16545).
* Heme => Heme O. Heme + H2O + trans,trans-Farnesyl diphosphate <=> Heme O + Diphosphate (R07411, EC 2.5.1.141). Catalysed by heme o synthase: HQ393_14045.
* Heme O => Heme A. Heme O + H2O + 2 Acceptor <=> Heme A + 2 Reduced acceptor (R07412, EC 1.17.99.9). Catalysed by heme a synthase: HQ393_14040.
* GTP => 7,8-Dihydroneopterin 3'-triphosphate. GTP + H2O <=> 7,8-Dihydroneopterin 3'-triphosphate + Formate (R00424, EC 3.5.4.16). Catalysed by GTP cyclohydrolase IA: HQ393_11060; GTP cyclohydrolase IB: HQ393_00250.
* 7,8-Dihydroneopterin 3'-triphosphate => 6-Pyruvoyltetrahydropterin. 7,8-Dihydroneopterin 3'-triphosphate <=> 6-Pyruvoyltetrahydropterin + Triphosphate (R04286, EC 4.2.3.12). Catalysed by 6-pyruvoyltetrahydropterin/6-carboxytetrahydropterin synthase: HQ393_15960.
* 4-Methyl-5-(2-phosphooxyethyl)thiazole + 4-Amino-5-hydroxymethyl-2-methylpyrimidine diphosphate => Thiamin monophosphate. 4-Amino-5-hydroxymethyl-2-methylpyrimidine diphosphate + 4-Methyl-5-(2-phosphooxyethyl)thiazole <=> Diphosphate + Thiamin monophosphate (R03223, EC 2.5.1.3). Catalysed by thiamine-phosphate pyrophosphorylase: thiE.
* Menaquinone => Menaquinol. Menaquinone + H+ + NADH <=> Menaquinol + NAD+ (R02964, EC 1.6.5.2). Catalysed by NAD(P)H dehydrogenase (quinone): wrbA.
* NAD+ => NADP+. ATP + NAD+ <=> ADP + NADP+ (R00104, EC 2.7.1.23). Catalysed by NAD+ kinase: HQ393_06490.
* Dihydrofolate <=> Folate. Dihydrofolate + NAD+ <=> Folate + NADH + H+ (R02235, EC 1.5.1.3). Catalysed by dihydrofolate reductase: HQ393_03435.
* Folate => Tetrahydrofolate. Tetrahydrofolate + 2 NAD+ <=> Folate + 2 NADH + 2 H+ (R00937, EC 1.5.1.3). Catalysed by dihydrofolate reductase: HQ393_03435.
* Tetrahydrofolate <=> THF-L-glutamate. ATP + Tetrahydrofolate + L-Glutamate <=> ADP + Orthophosphate + THF-L-glutamate (R00942, EC 6.3.2.17). Catalysed by dihydrofolate synthase / folylpolyglutamate synthase: folC.
* Folate => Tetrahydrofolate. Tetrahydrofolate + 2 NADP+ <=> Folate + 2 NADPH + 2 H+ (R00940, EC 1.5.1.3). Catalysed by dihydrofolate reductase: HQ393_03435.
* Dihydrofolate <=> Folate. Dihydrofolate + NADP+ <=> Folate + NADPH + H+ (R02236, EC 1.5.1.3). Catalysed by dihydrofolate reductase: HQ393_03435.
* 4-Amino-5-hydroxymethyl-2-methylpyrimidine => 4-Amino-2-methyl-5-(phosphooxymethyl)pyrimidine. ATP + 4-Amino-5-hydroxymethyl-2-methylpyrimidine <=> ADP + 4-Amino-2-methyl-5-(phosphooxymethyl)pyrimidine (R03471, EC 2.7.1.49). Catalysed by hydroxymethylpyrimidine/phosphomethylpyrimidine kinase: thiD, HQ393_13605.
* 5-(2-Hydroxyethyl)-4-methylthiazole => 4-Methyl-5-(2-phosphooxyethyl)thiazole. ATP + 5-(2-Hydroxyethyl)-4-methylthiazole <=> ADP + 4-Methyl-5-(2-phosphooxyethyl)thiazole (R04448, EC 2.7.1.50). Catalysed by hydroxyethylthiazole kinase: thiM (HQ393_06545).
* Enzyme N6-(dihydrolipoyl)lysine <=> Enzyme N6-(lipoyl)lysine. Enzyme N6-(dihydrolipoyl)lysine + NAD+ <=> Enzyme N6-(lipoyl)lysine + NADH + H+ (R07618, EC 1.8.1.4). Catalysed by dihydrolipoyl dehydrogenase: lpdA (HQ393_00310), lpdA (HQ393_03005).
* L-Methionine => S-Adenosyl-L-methionine. Orthophosphate + Diphosphate + S-Adenosyl-L-methionine <=> ATP + L-Methionine + H2O (R00177, EC 2.5.1.6). Catalysed by S-adenosylmethionine synthetase: HQ393_14850.
* Cob(I)alamin => Cobamide coenzyme. ATP + Cob(I)alamin <=> Triphosphate + Cobamide coenzyme (R01492, EC 2.5.1.17). Catalysed by cob(I)alamin adenosyltransferase: cobO.
* L-Cysteine => [Enzyme]-S-sulfanylcysteine. [Enzyme]-cysteine + L-Cysteine <=> [Enzyme]-S-sulfanylcysteine + L-Alanine (R07460, EC 2.8.1.7). Catalysed by cysteine desulfurase: HQ393_08635.
* 7,8-Dihydrobiopterin => Tetrahydrobiopterin. Tetrahydrobiopterin + NADP+ <=> 7,8-Dihydrobiopterin + NADPH + H+ (R11765, EC 1.5.1.3). Catalysed by dihydrofolate reductase: HQ393_03435.
* THF-polyglutamate <=> THF-polyglutamate. ATP + THF-polyglutamate(n) + L-Glutamate <=> ADP + Orthophosphate + THF-polyglutamate(n+1) (R04241, EC 6.3.2.17). Catalysed by dihydrofolate synthase / folylpolyglutamate synthase: folC.

Other genes on the map:
* HQ393_14435: SCP2 sterol-binding domain-containing protein [K24843]

Modules complete in this genome:
* Tetrahydrofolate biosynthesis, GTP => THF (M00126)
* Adenine ribonucleotide biosynthesis, IMP => ADP,ATP (M00049)
* Pyrimidine ribonucleotide biosynthesis, UMP => UDP/UTP,CDP/CTP (M00052)
* NAD biosynthesis, aspartate => quinolinate => NAD (M00115)
* Ubiquinone biosynthesis, prokaryotes, chorismate (+ polyprenyl-PP) => ubiquinol (M00117)
* Glutathione biosynthesis, glutamate => glutathione (M00118)
* Coenzyme A biosynthesis, pantothenate => CoA (M00120)
* Heme biosynthesis, plants and bacteria, glutamate => heme (M00121)
* Cobalamin biosynthesis, cobyrinate a,c-diamide => cobalamin (M00122)
* Biotin biosynthesis, pimeloyl-ACP/CoA => biotin (M00123)
* Pimeloyl-ACP biosynthesis, BioC-BioH pathway, malonyl-ACP => pimeloyl-ACP (M00572)
* Siroheme biosynthesis, glutamyl-tRNA => siroheme (M00846)
* Lipoic acid biosynthesis, plants and bacteria, octanoyl-ACP => dihydrolipoyl-E2/H (M00881)
* Molybdenum cofactor biosynthesis, GTP => molybdenum cofactor (M00880)
* Ubiquinone biosynthesis, O2-independent, prokaryotes, chorismate (+ polyprenyl-PP) => ubiquinol (M00989)
